1318.0 (lanl/friendlyNets): Pantothenate and CoA biosynthesis
Organism: Streptococcus parasanguinis
10 reactions and 10 genes.
The model file names no subsystems; reactions are grouped by the subsystem or pathway that their identifiers have in BiGG, VMH, KEGG or MetaCyc, so a group may be only a fragment of its pathway.

- apo-ACP + CoA <-> Adenosine 3-5-bisphosphate + ACP in the cytosol. CoA:apo-[acyl-carrier-protein] pantetheinephosphotransferase (EC 2.7.8.-, 2.7.8.7), encoded by WP_061454959.1.
- PAN + ATP -> ADP + H+ + 4-phosphopantothenate in the cytosol. ATP:pantothenate 4'-phosphotransferase (EC 2.7.1.33), encoded by WP_061455193.1.
- CTP + L-Cysteine + 4-phosphopantothenate -> (R)-4'-Phosphopantothenoyl-L-cysteine + PPi + CMP + 2 H+ in the cytosol. (R)-4'-Phosphopantothenate:L-cysteine ligase (EC 6.3.2.5), encoded by WP_061455548.1.
- H+ + (R)-4'-Phosphopantothenoyl-L-cysteine -> CO2 + Phosphopantetheine in the cytosol. N-[(R)-4'-Phosphopantothenoyl]-L-cysteine carboxy-lyase (EC 4.1.1.36), encoded by WP_061455547.1.
- Phosphopantetheine + ATP -> PPi + Dephospho-CoA in the cytosol. ATP:pantetheine-4'-phosphate adenylyltransferase (EC 2.7.7.3), encoded by WP_013903198.1.
- Dephospho-CoA + ATP -> ADP + CoA + H+ in the cytosol. ATP:dephospho-CoA 3'-phosphotransferase (EC 2.7.1.24), encoded by WP_061455035.1.
- ATP + L-Cysteine + 4-phosphopantothenate -> PPi + AMP + 2 H+ + (R)-4'-Phosphopantothenoyl-L-cysteine in the cytosol. (R)-4'-Phosphopantothenate:L-cysteine ligase (EC 6.3.2.5, 6.3.2.51), encoded by WP_061455548.1.
- Pantetheine + ATP -> ADP + H+ + Phosphopantetheine in the cytosol. ATP:pantothenate 4'-phosphotransferase (EC 2.7.1.33, 2.7.1.34), encoded by WP_061455193.1.
- ALCTT + NADPH + H+ <-> NADP + 2,3-Dihydroxy-isovalerate in the cytosol. 2,3-Dihydroxy-3-methylbutanoate:NADP+ oxidoreductase (isomerizing) (EC 1.1.1.86), encoded by WP_003004157.1.
- 2,3-Dihydroxy-isovalerate -> 3-Methyl-2-oxobutanoate + H2O in the cytosol. 2,3-Dihydroxy-3-methylbutanoate hydro-lyase (EC 4.2.1.9), encoded by WP_241496508.1 or WP_061455557.1 or WP_061455894.1.